One subsystem of Model Exported from COBRA Toolbox (emilpaulitz/PCM), a genome-scale metabolic model of Arabidopsis thaliana: 7 reactions and 4 genes.

1. L-Valine:2-oxoglutarate aminotransferase, EC 2.6.1.42
   alpha-Ketoglutarate, 2-Oxoglutarate + L-Valine <=> Glutamate + 3-Methyl-2-oxobutanoate  (chloroplast)
   Rhea 24813, 24814; KEGG R01214; MetaNetX MNXR96230

2. (R)-2,3-Dihydroxy-3-methylbutanoate hydro-lyase, EC 4.2.1.9
   (R)-2,3-dihydroxy-3-methylbutanoate <=> H2O, water + 3-Methyl-2-oxobutanoate  (chloroplast)
   Rhea 20936, 20937; KEGG R04441; MetaNetX MNXR97358

3. 3-aminopropanal:NAD+ oxidoreductase, EC 1.2.1.19, 1.2.1.3, 1.2.1.5
   H2O, water + NAD+ + 3-Aminopropanal => NADH + H+, proton + beta-Alanine  (chloroplast)
   Genes: ALDH3I1 or ALDH10A8
   Rhea 30695, 30696; KEGG R00904; MetaNetX MNXR152952
   Note: Imported from aragem model, gpr from Uniprot

4. (R)-2,3-dihydroxy-3-methylbutanoate:NADP+ oxidoreductase (isomerizing), EC 1.1.1.86
   NADP+ + (R)-2,3-dihydroxy-3-methylbutanoate <=> NADPH + H+, proton + 2-Acetolactate  (chloroplast)
   Genes: lcl_LVLJ01003591.1_prot_OAE20692.1_2304
   Rhea 22068, 22069; KEGG R04439; MetaNetX MNXR173045

5. 5,6-Dihydrouracil:NADP+ oxidoreductase, EC 1.3.1.2
   NADP+ + 5,6-Dihydrouracil <=> NADPH + H+, proton + Uracil  (chloroplast)
   Genes: PYD1
   Rhea 18093, 18094; KEGG R00978; MetaNetX MNXR198955

6. 3-ureidopropanoate amidohydrolase, EC 3.5.1.6
   H2O, water + H+, proton + 3-Ureidopropionate => CO2, carbon dioxide + Ammonia + beta-Alanine  (chloroplast)
   Genes: unknown gene
   Rhea 11184, 11185; KEGG R00905; MetaNetX MNXR96347
   Note: Evidence and GPR from Uniprot or BRENDA

7. 5,6-dihydrouracil amidohydrolase, EC 3.5.2.2
   H2O, water + 5,6-Dihydrouracil <=> 3-Ureidopropionate  (chloroplast)
   Genes: unknown gene
   Rhea 16121, 16122; KEGG R02269; MetaNetX MNXR97432
   Note: Evidence and GPR from Uniprot or BRENDA

Subsystem: Pantothenate and CoA biosynthesis